Path2Models BMID000000141096: Aminoacyl-tRNA biosynthesis
Organism: Acinetobacter baumannii (strain AB0057)
26 reactions and 52 genes.
The model assigns no subsystems; reactions are grouped by the KEGG pathway of their KEGG reaction, so a group may be only a fragment of its pathway. Arrows are two-way because the pipeline did not curate directions.

1. 10-Formyltetrahydrofolate:L-methionyl-tRNA N-formyltransferase, EC 2.1.2.9
   (6S)-5,6,7,8-tetrahydrofolate + N-formylmethionyl-tRNA(fMet) <=> 10-formyltetrahydrofolate(2-) + Met-tRNA(Met)  (intracellular)
   Genes: AB57_3912

2. L-Methionine:tRNAMet ligase (AMP-forming), EC 6.1.1.10
   H(+) + diphosphate(3-) + AMP + Met-tRNA(Met) <=> ATP + L-methionine zwitterion + tRNA(Met)  (intracellular)
   Genes: AB57_0829 or MetaCyc_GHQY_844_MONOMER

3. L-Cysteine:tRNA(Cys) ligase (AMP-forming), EC 6.1.1.16
   H(+) + ATP + L-cysteine zwitterion + tRNA(Cys) <=> diphosphate(3-) + AMP + L-cysteinyl-tRNA(Cys)  (intracellular)
   Genes: AB57_1408 or MetaCyc_GHQY_1418_MONOMER

4. L-glutamate:tRNA(Glu) ligase (AMP-forming), EC 6.1.1.17, 6.1.1.24
   ATP + L-glutamate + tRNA(Glu) <=> diphosphate(3-) + AMP + L-glutamyl-tRNA(Glu)  (intracellular)
   Genes: AB57_3660 or MetaCyc_GHQY_343_MONOMER or MetaCyc_GHQY_3649_MONOMER

5. Glu-tRNA(Gln):L-glutamine amido-ligase(ADP-forming), EC 6.3.5.7
   H2O + ATP + L-glutamine zwitterion + L-glutamyl-tRNA(Glu) <=> 2 H(+) + ADP + L-glutamate + Gln-tRNA(Gln) + phosphate  (intracellular)
   Genes: AB57_3284 or AB57_3285 or AB57_3286 or MetaCyc_GHQY_3266_MONOMER or MetaCyc_GHQY_3267_MONOMER or MetaCyc_GHQY_3268_MONOMER

6. L-Glutamine:tRNA(Gln) ligase (AMP-forming), EC 6.1.1.18
   H(+) + diphosphate(3-) + AMP + Gln-tRNA(Gln) <=> ATP + L-glutamine zwitterion + tRNA(Gln)  (intracellular)
   Genes: AB57_2440 or MetaCyc_GHQY_2430_MONOMER

7. Asp-tRNA(Asn):L-glutamine amido-ligase (ADP-forming), EC 6.3.5.6
   H2O + ATP + L-glutamine zwitterion + L-aspartyl-tRNA(Asn) <=> 2 H(+) + ADP + L-glutamate + Asn-tRNA(Asn) + phosphate  (intracellular)
   Genes: AB57_3284 or AB57_3285 or AB57_3286 or MetaCyc_GHQY_3266_MONOMER

8. L-Asparagine:tRNA(Asn) ligase (AMP-forming), EC 6.1.1.22
   H(+) + diphosphate(3-) + AMP + Asn-tRNA(Asn) <=> L-asparagine zwitterion + ATP + tRNA(Asn)  (intracellular)

9. L-Aspartate:tRNAAsp ligase (AMP-forming), EC 6.1.1.-, 6.1.1.23
   ATP + L-aspartate(1-) + tRNA(Asn) <=> diphosphate(3-) + AMP + L-aspartyl-tRNA(Asn)  (intracellular)

10. L-Aspartate:tRNA(Asp) ligase (AMP-forming), EC 6.1.1.12, 6.1.1.23
   ATP + L-aspartate(1-) + tRNA(Asp) <=> diphosphate(3-) + AMP + L-aspartyl-tRNA(Asn)  (intracellular)
   Genes: AB57_3398 or MetaCyc_GHQY_3380_MONOMER

11. L-Isoleucine:tRNA(Ile) ligase (AMP-forming), EC 6.1.1.5
   H(+) + diphosphate(3-) + AMP + L-isoleucyl-tRNA(Ile) <=> L-isoleucine zwitterion + ATP + tRNA(Ile)  (intracellular)
   Genes: AB57_0061 or MetaCyc_GHQY_65_MONOMER

12. L-Histidine:tRNA(His) ligase (AMP-forming), EC 6.1.1.21
   H(+) + diphosphate(3-) + AMP + L-histidyl-tRNA(His) <=> L-histidine zwitterion + ATP + tRNA(His)  (intracellular)
   Genes: AB57_0605 or MetaCyc_GHQY_617_MONOMER

13. L-Phenylalanine:tRNA(Ala) ligase (AMP-forming), EC 6.1.1.20
   H(+) + diphosphate(3-) + AMP + L-phenylalanyl-tRNA(Phe) <=> ATP + tRNA(Phe) + L-phenylalanine  (intracellular)
   Genes: AB57_0704 or AB57_0705 or MetaCyc_GHQY_714_MONOMER or MetaCyc_GHQY_715_MONOMER

14. L-Arginine:tRNA(Arg) ligase (AMP-forming), EC 6.1.1.19
   2 H(+) + diphosphate(3-) + AMP + Arg-tRNA(Arg) <=> ATP + L-argininium(1+) + tRNA(Arg)  (intracellular)
   Genes: AB57_0178 or MetaCyc_GHQY_184_MONOMER

15. glycine:tRNA(Gly) ligase (AMP-forming), EC 6.1.1.14
   H(+) + diphosphate(3-) + AMP + glycyl-tRNA(Gly) <=> glycine + ATP + tRNA(Gly)  (intracellular)
   Genes: AB57_3571 or AB57_3572 or MetaCyc_GHQY_3562_MONOMER or MetaCyc_GHQY_3563_MONOMER

16. L-Serine:tRNA(Ser) ligase (AMP-forming), EC 6.1.1.11
   H(+) + diphosphate(3-) + AMP + L-seryl-tRNA(Ser) <=> ATP + L-serine + tRNA(Ser)  (intracellular)
   Genes: AB57_3147 or MetaCyc_GHQY_3130_MONOMER

17. L-serine:tRNASec ligase (AMP-forming), EC 6.1.1.11
   H(+) + ATP + L-serine + tRNA(Sec) <=> diphosphate(3-) + AMP + L-seryl-tRNA(Sec)  (intracellular)
   Genes: AB57_3147 or MetaCyc_GHQY_3130_MONOMER

18. L-Valine:tRNAVal ligase (AMP-forming), EC 6.1.1.9
   H(+) + diphosphate(3-) + AMP + L-valyl-tRNA(Val) <=> L-valine zwitterion + ATP + tRNA(Val)  (intracellular)
   Genes: AB57_3164 or MetaCyc_GHQY_3146_MONOMER

19. L-Alanine:tRNA(Ala) ligase (AMP-forming), EC 6.1.1.7
   H(+) + diphosphate(3-) + AMP + Ala-tRNA(Ala) <=> ATP + L-alanine zwitterion + tRNA(Ala)  (intracellular)
   Genes: AB57_1311 or MetaCyc_GHQY_1322_MONOMER

20. L-Lysine:tRNALys ligase (AMP-forming), EC 6.1.1.6
   H(+) + ATP + L-lysinium(1+) + MNXM95609 <=> diphosphate(3-) + AMP + L-lysyl-tRNA(Lys)  (intracellular)
   Genes: AB57_1077 or AB57_3050 or MetaCyc_GHQY_1091_MONOMER or MetaCyc_GHQY_3031_MONOMER

21. L-Leucine:tRNA(Leu) ligase (AMP-forming), EC 6.1.1.4
   H(+) + diphosphate(3-) + AMP + Leu-tRNA(Leu) <=> L-leucine zwitterion + ATP + tRNA(Leu)  (intracellular)
   Genes: AB57_0622 or MetaCyc_GHQY_634_MONOMER

22. L-Threonine:tRNA(Thr) ligase (AMP-forming), EC 6.1.1.3
   H(+) + diphosphate(3-) + AMP + L-threonyl-tRNA(Thr) <=> L-threonine zwitterion + ATP + tRNA(Thr)  (intracellular)
   Genes: AB57_0695 or MetaCyc_GHQY_706_MONOMER

23. L-Tryptophan -tRNA(Trp) ligase (AMP-forming), EC 6.1.1.2
   H(+) + diphosphate(3-) + AMP + L-tryptophyl-tRNA(Trp) <=> ATP + tRNA(Trp) + L-tryptophan zwitterion  (intracellular)
   Genes: AB57_3118 or MetaCyc_GHQY_3102_MONOMER

24. L-Tyrosine:tRNA(Tyr) ligase (AMP-forming), EC 6.1.1.1
   H(+) + diphosphate(3-) + AMP + L-tyrosyl-tRNA(Tyr) <=> ATP + L-tyrosine zwitterion + tRNA(Tyr)  (intracellular)
   Genes: AB57_0001 or MetaCyc_GHQY_1_MONOMER

25. L-proline:tRNA(Pro) ligase (AMP-forming), EC 6.1.1.15
   H(+) + diphosphate(3-) + AMP + L-prolyl-tRNA(Pro) <=> L-proline + ATP + tRNA(Pro)  (intracellular)
   Genes: AB57_3319 or MetaCyc_GHQY_3306_MONOMER

26. L-Glutamate:tRNA(Gln) ligase (AMP-forming), EC 6.1.1.24
   H(+) + ATP + tRNA(Gln) + L-glutamate <=> diphosphate(3-) + AMP + L-glutamyl-tRNA(Glu)  (intracellular)
   Genes: MetaCyc_GHQY_3649_MONOMER

Genes: AB57_3912, AB57_3660, MetaCyc_GHQY_343_MONOMER, MetaCyc_GHQY_3649_MONOMER, AB57_0061, MetaCyc_GHQY_65_MONOMER, AB57_0605, MetaCyc_GHQY_617_MONOMER, AB57_0704, AB57_0705, MetaCyc_GHQY_714_MONOMER, MetaCyc_GHQY_715_MONOMER, AB57_0178, MetaCyc_GHQY_184_MONOMER, AB57_2440, MetaCyc_GHQY_2430_MONOMER, AB57_1408, MetaCyc_GHQY_1418_MONOMER, AB57_3571, AB57_3572, MetaCyc_GHQY_3562_MONOMER, MetaCyc_GHQY_3563_MONOMER, AB57_3398, MetaCyc_GHQY_3380_MONOMER, AB57_3147, MetaCyc_GHQY_3130_MONOMER, AB57_0829, MetaCyc_GHQY_844_MONOMER, AB57_3164, MetaCyc_GHQY_3146_MONOMER, AB57_1311, MetaCyc_GHQY_1322_MONOMER, AB57_1077, AB57_3050, MetaCyc_GHQY_1091_MONOMER, MetaCyc_GHQY_3031_MONOMER, AB57_0622, MetaCyc_GHQY_634_MONOMER, AB57_0695, MetaCyc_GHQY_706_MONOMER, AB57_3118, MetaCyc_GHQY_3102_MONOMER, AB57_0001, MetaCyc_GHQY_1_MONOMER, AB57_3319, MetaCyc_GHQY_3306_MONOMER, AB57_3284, AB57_3285, AB57_3286, MetaCyc_GHQY_3266_MONOMER, MetaCyc_GHQY_3267_MONOMER, MetaCyc_GHQY_3268_MONOMER